AGORA2 Streptococcus pneumoniae SPN033038: Ubiquinone and other terpenoid-quinone biosynthesis
Organism: Streptococcus pneumoniae SPN033038
18 reactions and 1 gene.

1. Chorismate pyruvate lyase, EC 4.1.3.40
   chorismate → 4-hydroxybenzoate + Pyruvate  (cytosol)

2. Hydroxybenzoate octaprenyltransferase, EC 2.5.1.39
   4-hydroxybenzoate + all-trans-Octaprenyl diphosphate → 3-Octaprenyl-4-hydroxybenzoate + Diphosphate  (cytosol)

3. Octaprenyl-hydroxybenzoate decarboxylase, EC 4.1.1.-
   3-Octaprenyl-4-hydroxybenzoate + proton → 2-Octaprenylphenol + Carbon dioxide  (cytosol)

4. 2-Octaprenylphenol hydroxylase (anaerobic)
   2-Octaprenylphenol + 2 ATP + 3 Water + Nicotinamide adenine dinucleotide → 2-Octaprenyl-6-hydroxyphenol + 2 ADP + 3 proton + Nicotinamide adenine dinucleotide - reduced + 2 hydrogenphosphate  (cytosol)

5. 2-octaprenyl-6-hydroxyphenol methylase, EC 2.1.1.222, 2.1.1.64
   2-Octaprenyl-6-hydroxyphenol + S-Adenosyl-L-methionine → 2-Octaprenyl-6-methoxyphenol + S-Adenosyl-L-homocysteine + proton  (cytosol)

6. 2-octaprenyl-6-methoxyphenol hydroxylase (anaerobic), EC 1.14.13.-
   2-Octaprenyl-6-methoxyphenol + 2 ATP + 3 Water + Nicotinamide adenine dinucleotide → 2-Octaprenyl-6-methoxy-1,4-benzoquinol + 2 ADP + 3 proton + Nicotinamide adenine dinucleotide - reduced + 2 hydrogenphosphate  (cytosol)

7. 2-Octaprenyl-6-methoxy-benzoquinol methylase, EC 2.1.1.201
   2-Octaprenyl-6-methoxy-1,4-benzoquinol + S-Adenosyl-L-methionine → 2-Octaprenyl-3-methyl-6-methoxy- 1,4-benzoquinol + S-Adenosyl-L-homocysteine + proton  (cytosol)

8. 2-Octaprenyl-3-methyl-6-methoxy-1,4-benzoquinol hydroxylase (anaerobic), EC 1.14.13.-
   2-Octaprenyl-3-methyl-6-methoxy- 1,4-benzoquinol + 2 ATP + 3 Water + Nicotinamide adenine dinucleotide → 2-Octaprenyl-3-methyl-5-hydroxy-6-methoxy-1,4-benzoquinol + 2 ADP + 3 proton + Nicotinamide adenine dinucleotide - reduced + 2 hydrogenphosphate  (cytosol)

9. 3-Dimethylubiquinonol 3-methyltransferase, EC 2.1.1.64
   2-Octaprenyl-3-methyl-5-hydroxy-6-methoxy-1,4-benzoquinol + S-Adenosyl-L-methionine → S-Adenosyl-L-homocysteine + proton + Ubiquinol-8  (cytosol)

10. S-adenosylmethione:2-demthylmenaquinone methyltransferase (menaquinone 7), reversed, EC 2.1.1.163
   S-Adenosyl-L-homocysteine + proton + Menaquinone 7 → 2-Demethylmenaquinone 7 + S-Adenosyl-L-methionine  (cytosol)

11. 1,4-dihydroxy-2-naphthoate polyprenyltransferase, EC 2.5.1.74
   2-Demethylmenaquinone 7 + Carbon dioxide + Nicotinamide adenine dinucleotide - reduced + Diphosphate → 1,4-Dihydroxy-2-naphthoate + all-trans-Heptaprenyl diphosphate + Nicotinamide adenine dinucleotide  (cytosol)

12. 1,4-dihydroxy-2-naphthoate octaprenyltransferase, EC 2.5.1.74
   1,4-Dihydroxy-2-naphthoate + proton + all-trans-Octaprenyl diphosphate → 2-Demethylmenaquinol 8 + Carbon dioxide + Diphosphate  (cytosol)

13. S-adenosylmethione:2-demthylmenaquinone methyltransferase (menaquinone 8)
   2-Demethylmenaquinone 8 + S-Adenosyl-L-methionine ⇌ S-Adenosyl-L-homocysteine + proton + Menaquinone 8  (cytosol)
   Genes: 869312.3.564.peg

14. 2 succinyl 6 hydroxy 2 4 cyclohexadiene 1 carboxylate synthase, EC 4.2.99.20, 2.2.1.9
   2-Oxoglutarate + proton + Isochorismate ⇌ 2-Succinyl-6-hydroxy-2,4-cyclohexadiene-1-carboxylate + Carbon dioxide + Pyruvate  (cytosol)

15. O-succinylbenzoate-CoA synthase, EC 4.2.1.-
   2-Succinyl-6-hydroxy-2,4-cyclohexadiene-1-carboxylate → Water + o-Succinylbenzoate  (cytosol)

16. o-succinylbenzoate-CoA ligase, EC 6.2.1.26
   ATP + Coenzyme A + o-Succinylbenzoate → AMP + Diphosphate + O-Succinylbenzoyl-CoA  (cytosol)

17. naphthoate synthase, EC 4.1.3.36
   O-Succinylbenzoyl-CoA → Coenzyme A + 1,4-Dihydroxy-2-naphthoate  (cytosol)

18. isochorismate synthase, EC 5.4.99.6
   chorismate ⇌ Isochorismate  (cytosol)